One subsystem of NP_bin_15_pep (JianfengLiu1/Biohydrogen_GEMs_iMeta), a genome-scale metabolic model of an organism or community that the file does not name: 10 reactions and 7 genes.
The model file names no subsystems; reactions are grouped by the subsystem or pathway that their identifiers have in BiGG, VMH, KEGG or MetaCyc, so a group may be only a fragment of its pathway.

1. L-arginine transport via ABC system, EC 3.6.3.21
   L-Arginine [extracellular space] + ATP [cytosol] + H2O [cytosol] → ADP [cytosol] + L-Arginine [cytosol] + H+ [cytosol] + Phosphate [cytosol]
   Genes: NP_bin_15_GM000171 or NP_bin_15_GM000172 or NP_bin_15_GM001342 or NP_bin_15_GM001343 or (NP_bin_15_GM001341 and NP_bin_15_GM001343)

2. L-asparagine transport via ABC system
   L-Asparagine [extracellular space] + ATP [cytosol] + H2O [cytosol] → ADP [cytosol] + L-Asparagine [cytosol] + H+ [cytosol] + Phosphate [cytosol]
   Genes: NP_bin_15_GM000171 or NP_bin_15_GM000172 or NP_bin_15_GM001342 or NP_bin_15_GM001343

3. Glycine transport via ABC system
   ATP [cytosol] + Glycine [extracellular space] + H2O [cytosol] → ADP [cytosol] + Glycine [cytosol] + H+ [cytosol] + Phosphate [cytosol]
   Genes: NP_bin_15_GM000171 or NP_bin_15_GM000172 or NP_bin_15_GM001342 or NP_bin_15_GM001343

4. L-lysine transport via ABC system, EC 3.6.3.21
   ATP [cytosol] + H2O [cytosol] + L-Lysine [extracellular space] → ADP [cytosol] + H+ [cytosol] + L-Lysine [cytosol] + Phosphate [cytosol]
   Genes: NP_bin_15_GM000171 or NP_bin_15_GM000172 or NP_bin_15_GM001342 or NP_bin_15_GM001343

5. NAabc
   ATP [cytosol] + H2O [cytosol] + Sodium [extracellular space] → ADP [cytosol] + H+ [cytosol] + Sodium [cytosol] + Phosphate [cytosol]
   Genes: NP_bin_15_GM000739 or NP_bin_15_GM001211

6. PHEabc
   ATP [cytosol] + H2O [cytosol] + L-Phenylalanine [extracellular space] → ADP [cytosol] + H+ [cytosol] + L-Phenylalanine [cytosol] + Phosphate [cytosol]
   Genes: NP_bin_15_GM000171 or NP_bin_15_GM000172 or NP_bin_15_GM001342 or NP_bin_15_GM001343

7. L-serine transport via ABC system
   ATP [cytosol] + H2O [cytosol] + L-Serine [extracellular space] → ADP [cytosol] + H+ [cytosol] + Phosphate [cytosol] + L-Serine [cytosol]
   Genes: NP_bin_15_GM000171 or NP_bin_15_GM000172 or NP_bin_15_GM001342 or NP_bin_15_GM001343

8. L-threonine transport via ABC system
   ATP [cytosol] + H2O [cytosol] + L-Threonine [extracellular space] → ADP [cytosol] + H+ [cytosol] + Phosphate [cytosol] + L-Threonine [cytosol]
   Genes: NP_bin_15_GM000171 or NP_bin_15_GM000172 or NP_bin_15_GM001342 or NP_bin_15_GM001343

9. TRPabc
   ATP [cytosol] + H2O [cytosol] + L-Tryptophan [extracellular space] → ADP [cytosol] + H+ [cytosol] + Phosphate [cytosol] + L-Tryptophan [cytosol]
   Genes: NP_bin_15_GM000171 or NP_bin_15_GM000172 or NP_bin_15_GM001342 or NP_bin_15_GM001343

10. TYRabc
   ATP [cytosol] + H2O [cytosol] + L-Tyrosine [extracellular space] → ADP [cytosol] + H+ [cytosol] + Phosphate [cytosol] + L-Tyrosine [cytosol]
   Genes: NP_bin_15_GM000171 or NP_bin_15_GM000172 or NP_bin_15_GM001342 or NP_bin_15_GM001343

Genes: NP_bin_15_GM000171, NP_bin_15_GM000172, NP_bin_15_GM001342, NP_bin_15_GM001343, NP_bin_15_GM001341, NP_bin_15_GM000739, NP_bin_15_GM001211

Subsystem: ATP-driven transport